Model Exported from COBRA Toolbox (emilpaulitz/PCM), a genome-scale metabolic model of an organism or community that the file does not name: subsystems with one or two reactions (part 2 of 2)

MetaCyc:S-methyl-5'-thioadenosine degradation I
- H2O, water + 5'-Methylthioadenosine → Adenine + 5-Methylthio-D-ribose in the chloroplast. methylthioadenosine methylthioribohydrolase, no gene assigned. Evidence and GPR from Uniprot or BRENDA
- Adenosine 5-triphosphate + H+, proton + 5-Methylthio-D-ribose → Adenosine 5-diphosphate + S-Methyl-5-thio-D-ribose 1-phosphate in the chloroplast. ATP:S5-methyl-5-thio-D-ribose 1-phosphotransferase, no gene assigned. Evidence and GPR from Uniprot or BRENDA

MetaCyc:phosphatidylethanolamine biosynthesis II
- Adenosine 5-triphosphate + H+, proton + Ethanolamine → Adenosine 5-diphosphate + Ethanolamine phosphate in the chloroplast. ATP:ethanolamine O-phosphotransferase, no gene assigned. Evidence and GPR from Uniprot or BRENDA

MetaCyc:UDP-beta-L-arabinose biosynthesis I (from UDP-alpha-D-xylose)
- UDP-L-arabinose → UDP-D-xylose in the chloroplast. UDP-L-arabinose 4-epimerase, no gene assigned. Evidence and GPR from Uniprot or BRENDA
- UDP-D-xylose → UDP-L-arabinose in the chloroplast. UDP-L-arabinose 4-epimerase (reversible), no gene assigned. Evidence and GPR from Uniprot or BRENDA

MetaCyc:UDP-alpha-D-glucuronate biosynthesis (from myo-inositol)
- Adenosine 5-triphosphate + H+, proton + D-Glucuronate → Adenosine 5-diphosphate + D-Glucuronate 1-phosphate in the chloroplast. ATP:D-glucuronate 1-phosphotransferase, no gene assigned. Evidence and GPR from Uniprot or BRENDA

MetaCyc:beta-alanine biosynthesis II
- 3-Hydroxypropanoate + NAD+ → NADH + H+, proton + 3-Oxopropanoate in the chloroplast. 3-hydroxypropanoate:NAD+ oxidoreductase, no gene assigned. Evidence and GPR from Uniprot or BRENDA
- NADH + H+, proton + 3-Oxopropanoate → 3-Hydroxypropanoate + NAD+ in the chloroplast. 3-hydroxypropanoate:NAD+ oxidoreductase (reversible), no gene assigned. Evidence and GPR from Uniprot or BRENDA

MetaCyc:guanosine deoxyribonucleotides de novo biosynthesis I
- Adenosine 5-triphosphate + H+, proton + dGDP → Adenosine 5-diphosphate + dGTP in the chloroplast. ATP:dGDP phosphotransferase, encoded by ATKyr_1_5G61920.

MetaCyc:pyrimidine ribonucleosides salvage I
- H2O, water + H+, proton + Cytidine → Uridine + Ammonia in the chloroplast. cytidine aminohydrolase, no gene assigned. Evidence and GPR from Uniprot or BRENDA

MetaCyc:pyrimidine ribonucleosides salvage II
- H2O, water + H+, proton + Cytidine → Uridine + Ammonia in the chloroplast. cytidine aminohydrolase, no gene assigned. Evidence and GPR from Uniprot or BRENDA

Diterpenoid biosynthesis
- 3 H+, proton + Geranylgeranyl_diphosphate → ent-Copalyl diphosphate in the chloroplast. ent-copalyl-diphosphate lyase, encoded by ATKyr_1_4G13250. Imported from aragem model, gpr from Uniprot

MetaCyc:ent-kaurene biosynthesis I
- 3 H+, proton + Geranylgeranyl_diphosphate → ent-Copalyl diphosphate in the chloroplast. ent-copalyl-diphosphate lyase, encoded by ATKyr_1_4G13250. Imported from aragem model, gpr from Uniprot

MetaCyc:pyrimidine deoxyribonucleotides dephosphorylation
- H2O, water + H+, proton + dUTP → Diphosphate, Pyrophosphate + dUMP in the chloroplast. dUTP nucleotidohydrolase, no gene assigned. Evidence and GPR from Uniprot or BRENDA

MetaCyc:cinnamate esters biosynthesis
- UDP-Glucose + trans-Cinnamate → Uridine diphosphate + H+, proton + trans-Cinnamoyl beta-D-glucoside in the chloroplast. UDPglucose:trans-cinnamate beta-D-glucosyltransferase, no gene assigned. Evidence and GPR from Uniprot or BRENDA

Steroid hormone biosynthesis
- NADP+ + Estradiol-17beta → NADPH + H+, proton + Estrone in the chloroplast. estradiol-17beta:NADP+ 17-oxidoreductase, no gene assigned. Evidence and GPR from Uniprot or BRENDA
- NADPH + H+, proton + Estrone → NADP+ + Estradiol-17beta in the chloroplast. estradiol-17beta:NADP+ 17-oxidoreductase (reversible), no gene assigned. Evidence and GPR from Uniprot or BRENDA

MetaCyc:allantoin degradation to ureidoglycolate I (urea producing)
- H2O, water + (S)-Allantoin → Allantoate in the chloroplast. (S)-allantoin amidohydrolase, no gene assigned. Evidence and GPR from Uniprot or BRENDA
- H2O, water + Allantoate → Urea + (S)-Ureidoglycolate in the chloroplast. allantoate amidinohydrolase, no gene assigned. Evidence and GPR from Uniprot or BRENDA

Sphingolipid metabolism
- Adenosine 5-triphosphate + H+, proton + Sphinganine → Adenosine 5-diphosphate + Sphinganine 1-phosphate in the chloroplast. ATP:sphinganine 1-phosphotransferase, no gene assigned. Evidence and GPR from Uniprot or BRENDA
- Sphinganine 1-phosphate → Ethanolamine phosphate + Hexadecanal in the chloroplast. sphinganine-1-phosphate pamlmitaldehyde-lyase, no gene assigned. Evidence and GPR from Uniprot or BRENDA

MetaCyc:phosphopantothenate biosynthesis I
- Adenosine 5-triphosphate + beta-Alanine + (R)-Pantoate → Adenosine 5-monophosphate + Diphosphate, Pyrophosphate + H+, proton + Pantothenate in the chloroplast. (R)-pantoate:beta-alanine ligase (AMP-forming), no gene assigned. Evidence and GPR from Uniprot or BRENDA

MetaCyc:pyrimidine deoxyribonucleosides salvage
- H2O, water + H+, proton + Deoxycytidine → Deoxyuridine + Ammonia in the chloroplast. deoxycytidine aminohydrolase, no gene assigned. Evidence and GPR from Uniprot or BRENDA

MetaCyc:plastoquinol-9 biosynthesis I
- O2, oxygen + 3-(4-Hydroxyphenyl)pyruvate → Homogentisate + CO2, carbon dioxide in the chloroplast. 4-hydroxyphenylpyruvate:oxygen oxidoreductase (hydroxylating,decarboxylating); 1.13.11.27, encoded by At1g06570.

MetaCyc:coniferin metabolism
- H2O, water + Coniferin → Glucose + Coniferyl alcohol in the chloroplast. coniferin beta-D-glucosidase, no gene assigned. Evidence and GPR from Uniprot or BRENDA

Polyketide sugar unit biosynthesis
- dTDP-4-oxo-6-deoxy-D-glucose → dTDP-4-dehydro-beta-L-rhamnose in the chloroplast. dTDP-4-dehydro-6-deoxy-alpha-D-glucose 3,5-epimerase;, no gene assigned. Evidence and GPR from Uniprot or BRENDA
- NADPH + H+, proton + dTDP-4-dehydro-beta-L-rhamnose → NADP+ + dTDP-L-rhamnose in the chloroplast. dTDP-beta-L-rhamnose:NADP+ 4-oxidoreductase;, no gene assigned. Evidence and GPR from Uniprot or BRENDA

MetaCyc:siroheme biosynthesis
- Sirohydrochlorin + Fe2+ → 2 H+, proton + Siroheme in the chloroplast. S-adenosyl-L-methionine:uroporphyrin-III C-methyltransferase, encoded by ATKyr_1_1G45910. Imported from aragem model, gpr from Uniprot

MetaCyc:serotonin and melatonin biosynthesis II
- [FA0705] CoA 2:0 [Acetyl coenzyme A] + Serotonin → N-Acetylserotonin + CoA in the chloroplast. acetyl-CoA:aralkylamine N-acetyltransferase, encoded by ATKyr_1_1G38620. Imported from aragem model, gpr from Uniprot

MetaCyc:sphingolipid biosynthesis (plants)
- Adenosine 5-triphosphate + H+, proton + Sphinganine → Adenosine 5-diphosphate + Sphinganine 1-phosphate in the chloroplast. ATP:sphinganine 1-phosphotransferase, no gene assigned. Evidence and GPR from Uniprot or BRENDA

MetaCyc:coenzyme A biosynthesis II (eukaryotic)
- (R)-4'-Phosphopantothenoyl-L-cysteine → Pantetheine 4'-phosphate + CO2, carbon dioxide in the chloroplast. N-[(R)-4'-phosphopantothenoyl]-L-cysteine carboxy-lyase, no gene assigned. Evidence and GPR from Uniprot or BRENDA
- Adenosine 5-triphosphate + H+, proton + Pantetheine 4'-phosphate → Diphosphate, Pyrophosphate + Dephospho-CoA in the chloroplast. ATP:pantetheine-4'-phosphate adenylyltransferase, no gene assigned. Evidence and GPR from Uniprot or BRENDA

MetaCyc:tetrahydrofolate biosynthesis I
- 4-Aminobenzoate; p-ABA + 6-Hydroxymethyl-7,8-dihydropterin diphosphate → Diphosphate, Pyrophosphate + 3 H+, proton + Dihydropteroate in the chloroplast. (7,8-dihydropterin-6-yl)methyl diphosphate:4-aminobenzoate 2-amino-4-hydroxy-7,8-dihydropteridine-6-methenyltransferase, no gene assigned. Evidence and GPR from Uniprot or BRENDA

MetaCyc:gallate biosynthesis
- 3-Dehydroquinate → H2O, water + 3-Dehydroshikimate in the chloroplast. 3-dehydroquinate hydro-lyase (EC 4.2.1.10), encoded by ATKyr_1_3G15560.
- H2O, water + 3-Dehydroshikimate → 3-Dehydroquinate in the chloroplast. 3-dehydroquinate hydro-lyase (reversible) (EC 4.2.1.10), encoded by ATKyr_1_3G15560.

MetaCyc:indole-3-acetate biosynthesis II
- H2O, water + H+, proton + (Indol-3-yl)acetamide → Indole-3-acetate + Ammonia in the chloroplast. indole-3-acetamide amidohydrolase, no gene assigned. Evidence and GPR from Uniprot or BRENDA

MetaCyc:GDP-L-fucose biosynthesis II (from L-fucose)
- Adenosine 5-triphosphate + H+, proton + L-Fucose → Adenosine 5-diphosphate + L-Fucose 1-phosphate in the chloroplast. ATP:L-fucose 1-phosphotransferase, no gene assigned. Evidence and GPR from Uniprot or BRENDA

MetaCyc:L-arginine degradation X (arginine monooxygenase pathway)
- H2O, water + H+, proton + 4-Guanidinobutanamide → 4-Guanidinobutanoate + Ammonia in the chloroplast. 4-guanidinobutanamide amidohydrolase, no gene assigned. Evidence and GPR from Uniprot or BRENDA

MetaCyc:L-proline degradation I
- L-glutamic → H2O, water + H+, proton + (S)-1-pyrroline-5-carboxylate in the chloroplast. (spontaneous), no gene assigned.
- H2O, water + H+, proton + (S)-1-pyrroline-5-carboxylate → L-glutamic in the chloroplast. (spontaneous) (reversible), no gene assigned.

MetaCyc:4-amino-2-methyl-5-diphosphomethylpyrimidine biosynthesis I
- 5-Aminoimidazole ribonucleotide + S-Adenosylmethionine → Formate + L-Methionine + H+, proton + CO + 4-Amino-2-methyl-5-(phosphooxymethyl)pyrimidine + 5'-Deoxyadenosine in the chloroplast. 5-amino-1-(5-phospho-D-ribosyl)imidazole formate-lyase (decarboxylating, 4-amino-2-methyl-5-phosphomethylpyrimidine-forming), encoded by ATKyr_1_2G30230.
- Formate + L-Methionine + H+, proton + CO + 4-Amino-2-methyl-5-(phosphooxymethyl)pyrimidine + 5'-Deoxyadenosine → 5-Aminoimidazole ribonucleotide + S-Adenosylmethionine in the chloroplast. 5-amino-1-(5-phospho-D-ribosyl)imidazole formate-lyase (decarboxylating, 4-amino-2-methyl-5-phosphomethylpyrimidine-forming) (reversible), encoded by ATKyr_1_2G30230.

MetaCyc:6-hydroxymethyl-dihydropterin diphosphate biosynthesis I
- 7,8-Dihydroneopterin → Glycolaldehyde + 6-(Hydroxymethyl)-7,8-dihydropterin in the chloroplast. 7,8-dihydroneopterin glycolaldehyde-lyase [6-(hydroxymethyl)-7,8-dihydropterin-forming], no gene assigned. Evidence and GPR from Uniprot or BRENDA
- H2O, water + 7,8-Dihydroneopterin 3'-triphosphate → Diphosphate, Pyrophosphate + 3 H+, proton + Dihydroneopterin phosphate in the chloroplast. 7,8-dihydroneopterin 3'-triphosphate diphosphohydrolase, no gene assigned. Evidence and GPR from Uniprot or BRENDA

MetaCyc:cyanide degradation
- Cysteine + Hydrogen cyanide → H+, proton + 3-Cyano-L-alanine + Hydrosulfide in the chloroplast. L-cysteine hydrogen-sulfide-lyase (adding HCN), no gene assigned. Evidence and GPR from Uniprot or BRENDA
- H+, proton + 3-Cyano-L-alanine + Hydrosulfide → Cysteine + Hydrogen cyanide in the chloroplast. L-cysteine hydrogen-sulfide-lyase (adding HCN) (reversible), no gene assigned. Evidence and GPR from Uniprot or BRENDA

MetaCyc:seleno-amino acid biosynthesis (plants)
- O-Acetyl-L-serine + Hydrogen selenide → Acetate + H+, proton + L-Selenocysteine in the chloroplast. O3-Acetyl-L-serine acetate-lyase (adding hydrogen sulfide) (EC 2.5.1.47), encoded by ATKyr_1_2G44150.
- 5-Methyltetrahydropteroyltri-L-glutamate + Selenohomocysteine → Tetrahydropteroyltri-L-glutamate + L-Selenomethionine in the chloroplast. 5-methyltetrahydropteroyltri-L-glutamate:L-selenohomocysteine Se-methyltransferase, encoded by ATKyr_1_5G28480.

MetaCyc:phytochromobilin biosynthesis
- 4 H+, proton + 2 Reduced ferredoxin + Biliverdin → 2 Oxidized ferredoxin + (3Z)-Phytochromobilin in the chloroplast. (3Z)-phytochromobilin:ferredoxin oxidoreductase, encoded by ATKyr_1_3G18000. Evidence and GPR from Uniprot or BRENDA

MetaCyc:beta-carotene biosynthesis
- Lycopene → gamma-carotene in the chloroplast. carotenoid beta-end group lyase (decyclizing) (EC 5.5.1.19), no gene assigned.
- gamma-carotene → beta-Carotene in the chloroplast. carotenoid beta-end group lyase (decyclizing) (EC 5.5.1.19), no gene assigned.

MetaCyc:D-sorbitol degradation I
- Adenosine 5-triphosphate + H+, proton + beta-D-Fructose → Adenosine 5-diphosphate + D-Fructose 6-phosphate in the chloroplast. ATP:D-fructose 6-phosphotransferase, encoded by ATKyr_1_1G59210.
- Adenosine 5-diphosphate + D-Fructose 6-phosphate → Adenosine 5-triphosphate + H+, proton + beta-D-Fructose in the chloroplast. ATP:D-fructose 6-phosphotransferase (reversible), encoded by ATKyr_1_1G59210.

Degradation of aromatic compounds
- NADPH + O2, oxygen + H+, proton + 2,4-Dichlorophenol → H2O, water + NADP+ + 3,5-Dichlorocatechol in the chloroplast. 2,4-dichlorophenol,NADPH:oxygen oxidoreductase(6-hydroxylating), no gene assigned. Evidence and GPR from Uniprot or BRENDA

MetaCyc:salidroside biosynthesis
- NADH + H+, proton + 4-Hydroxyphenylacetaldehyde → 4-Hydroxyphenylethanol + NAD+ in the chloroplast. 4-hydroxyphenylethanol:NAD+ oxidoreductase, encoded by ATKyr_1_1G32600. Evidence and GPR from Uniprot or BRENDA

Steroid biosynthesis
- Zymosterol + S-Adenosylmethionine → H+, proton + Fecosterol + Adenosylhomocysteine in the chloroplast. S-adenosyl-L-methionine:zymosterol C-methyltransferase, no gene assigned. Evidence and GPR from Uniprot or BRENDA
- NADPH + H+, proton + 5alpha-Cholesta-7,24-dien-3beta-ol → NADP+ + Lathosterol in the chloroplast. lanosterol D24-reductase, no gene assigned. Evidence and GPR from Uniprot or BRENDA

Lipopolysaccharide biosynthesis
- H2O, water + UDP-3-O-(3-hydroxytetradecanoyl)-N-acetylglucosamine → Acetate + H+, proton + UDP-3-O-(3-hydroxytetradecanoyl)-D-glucosamine in the chloroplast. UDP-3-O-[(3R)-3-hydroxymyristoyl]-N-acetylglucosamine amidohydrolase, no gene assigned. Evidence and GPR from Uniprot or BRENDA

MetaCyc:glycine betaine biosynthesis III (plants)
- O2, oxygen + 2 H+, proton + Choline + 2 Reduced ferredoxin → H2O, water + 2 Oxidized ferredoxin + Betaine aldehyde hydrate in the chloroplast. choline,reduced-ferredoxin:oxygen oxidoreductase, encoded by ATKyr_1_4G37190. Imported from aragem model, gpr from Uniprot

Anthocyanin biosynthesis
- UDP-Glucose + Cyanidin → Uridine diphosphate + H+, proton + Cyanidin 3-O-glucoside in the chloroplast. UDP-glucose:anthocyanidin 3-O-D-glucosyltransferase, no gene assigned. Evidence and GPR from Uniprot or BRENDA

MetaCyc:anthocyanidin modification (Arabidopsis)
- UDP-Glucose + Cyanidin → Uridine diphosphate + H+, proton + Cyanidin 3-O-glucoside in the chloroplast. UDP-glucose:anthocyanidin 3-O-D-glucosyltransferase, no gene assigned. Evidence and GPR from Uniprot or BRENDA

MetaCyc:violaxanthin, antheraxanthin and zeaxanthin interconversion
- O2, oxygen + 2 H+, proton + 2 Reduced ferredoxin + Zeaxanthin → H2O, water + 2 Oxidized ferredoxin + Antheraxanthin in the chloroplast. zeaxanthin,NADH:oxygen oxidoreductase (EC 1.14.15.21), encoded by ATKyr_1_5G65710.
- O2, oxygen + 2 H+, proton + 2 Reduced ferredoxin + Antheraxanthin → H2O, water + 2 Oxidized ferredoxin + Violaxanthin in the chloroplast. zeaxanthin,NADH:oxygen oxidoreductase (EC 1.14.15.21), encoded by ATKyr_1_5G65710.

MetaCyc:abscisic acid biosynthesis
- O2, oxygen + 9'-cis-Neoxanthin → Xanthoxin + C25-Allenic-apo-aldehyde in the chloroplast. 9'-cis-Neoxanthin:9-cis-epoxycarotenoid dioxygenase (EC 1.13.11.51), encoded by ATKyr_1_3G23570.
- Xanthoxin + C25-Allenic-apo-aldehyde → O2, oxygen + 9'-cis-Neoxanthin in the chloroplast. 9'-cis-Neoxanthin:9-cis-epoxycarotenoid dioxygenase (reversible) (EC 1.13.11.51), encoded by ATKyr_1_3G23570.

MetaCyc:alpha-carotene biosynthesis
- Lycopene → delta-Carotene in the chloroplast. carotenoid psi-end group lyase (decyclizing); 5.5.1.18, encoded by ATKyr_1_5G55800.
- delta-Carotene → alpha-Carotene in the chloroplast. carotenoid beta-end group lyase (decyclizing); 5.5.1.19, no gene assigned.

MetaCyc:lutein biosynthesis
- delta-Carotene → alpha-Carotene in the chloroplast. carotenoid beta-end group lyase (decyclizing); 5.5.1.19, no gene assigned.

MetaCyc:1D-myo-inositol hexakisphosphate biosynthesis III (Spirodela polyrrhiza)
- Adenosine 5-triphosphate + H+, proton + myo-Inositol → Adenosine 5-diphosphate + 1D-myo-Inositol 3-phosphate in the chloroplast. ATP:1D-myo-inositol 3-phosphotransferase;, no gene assigned. Evidence and GPR from Uniprot or BRENDA

MetaCyc:heme a biosynthesis
- H2O, water + Heme + 2 H+, proton + [PR010301] trans_trans-Farnesyl_diphosphate → Diphosphate, Pyrophosphate + Heme O in the chloroplast. (2E,6E)-farnesyl-diphosphate:protoheme IX farnesyltranstransferase, no gene assigned. Evidence and GPR from Uniprot or BRENDA

Monoterpenoid biosynthesis
- H2O, water + Geranyl_diphosphate → Diphosphate, Pyrophosphate + (+)-Linalool in the chloroplast. geranyl-diphosphate diphosphate-lyase [(3S)-linalool-forming], encoded by ATKyr_1_1G54760. Evidence and GPR from Uniprot or BRENDA

MetaCyc:VTC2 cycle
- D-Mannose 1-phosphate + GDP-L-galactose → GDP-mannose + beta-L-Galactose 1-phosphate in the chloroplast. GDP-beta-L-galactose:hexose 1-phosphate guanylyltransferase, no gene assigned. Evidence and GPR from Uniprot or BRENDA

MetaCyc:octaprenyl diphosphate biosynthesis
- 3 H+, proton + 5 [PR0101] Isopentenyl_diphosphate + [PR010301] trans_trans-Farnesyl_diphosphate → 5 Diphosphate, Pyrophosphate + all-trans-Octaprenyl diphosphate in the chloroplast. (2E,6E)-farnesyl-diphosphate:isopentenyl-diphosphate farnesyltranstransferase (adding 5 isopentenyl units), no gene assigned. Evidence and GPR from Uniprot or BRENDA

MetaCyc:ascorbate glutathione cycle
- Hydrogen peroxide + 2 Ascorbate → 2 H2O, water + 2 Monodehydroascorbate in the chloroplast. L-ascorbate peroxidase (EC 1.11.1.11), encoded by ATKyr_1_1G69690.
- Hydrogen peroxide + 2 Ascorbate → 2 H2O, water + 2 Monodehydroascorbate in the chloroplast. L-ascorbate peroxidase (EC 1.11.1.11), encoded by ATKyr_1_4G16240.

MetaCyc:trans-lycopene biosynthesis II (oxygenic phototrophs and green sulfur bacteria)
- 9,15,9'-tricis-zeta-Carotene → 9,9'-dicis-zeta-Carotene in the chloroplast. 9,15,9'-tricis-zeta-carotene cis-trans-isomerase, encoded by ATKyr_1_1G19740.
- 9,9'-dicis-zeta-Carotene → 9,15,9'-tricis-zeta-Carotene in the chloroplast. 9,15,9'-tricis-zeta-carotene cis-trans-isomerase (reversible), encoded by ATKyr_1_1G19740.

MetaCyc:CO2 fixation into oxaloacetate (anaplerotic)
- H+, proton + Bicarbonate → H2O, water + CO2, carbon dioxide in the chloroplast. carbonate hydro-lyase (carbon-dioxide-forming) (EC 4.2.1.1), encoded by ATKyr_1_3G10570.
- H2O, water + CO2, carbon dioxide → H+, proton + Bicarbonate in the chloroplast. carbonate hydro-lyase (carbon-dioxide-forming) (reversible) (EC 4.2.1.1), encoded by ATKyr_1_3G10570.

Sesquiterpenoid and triterpenoid biosynthesis
- (2E,6E)-Farnesol + NAD+ → NADH + H+, proton + 2-trans,6-trans-Farnesal in the chloroplast. (2E,6E)-farnesol:NAD+ 1-oxidoreductase, no gene assigned. Evidence and GPR from Uniprot or BRENDA

MetaCyc:vitamin E biosynthesis (tocotrienols)
- 6-Geranylgeranyl-2-methylbenzene-1,4-diol + S-Adenosylmethionine → H+, proton + 6-Geranylgeranyl-2,3-dimethylbenzene-1,4-diol + Adenosylhomocysteine in the chloroplast. S-adenosyl-L-methionine:6-geranylgeranyl-2-methylbenzene-1,4-diol C3-methyltransferase, encoded by ATKyr_1_3G58000.
- H+, proton + 6-Geranylgeranyl-2,3-dimethylbenzene-1,4-diol + Adenosylhomocysteine → 6-Geranylgeranyl-2-methylbenzene-1,4-diol + S-Adenosylmethionine in the chloroplast. S-adenosyl-L-methionine:6-geranylgeranyl-2-methylbenzene-1,4-diol C3-methyltransferase (reversible), encoded by ATKyr_1_3G58000.

Flavonoid biosynthesis
- UDP-Glucose + Phloretin → Uridine diphosphate + H+, proton + Phlorizin in the chloroplast. UDP-alpha-D-glucose:phloretin 2'-O-D-glucosyltransferase, no gene assigned. Evidence and GPR from Uniprot or BRENDA

MetaCyc:fructose 2,6-bisphosphate biosynthesis
- Adenosine 5-triphosphate + H+, proton + D-Fructose 6-phosphate → Adenosine 5-diphosphate + beta-D-Fructose 2,6-bisphosphate in the chloroplast. ATP:D-fructose-6-phosphate 2-phosphotransferase, no gene assigned. Evidence and GPR from Uniprot or BRENDA

ADN salvage
- Adenosine 5-triphosphate + D-Ribose → Adenosine 5-diphosphate + H+, proton + D-Ribose 5-phosphate in the chloroplast. Ribokinase (EC 2.7.1.15), encoded by ATKyr_1_1G25940.

MetaCyc:sulfoquinovosyl diacylglycerol biosynthesis
- UDP-Glucose + H+, proton + Sulfite → H2O, water + UDP-6-sulfoquinovose in the chloroplast. UDP-sulfoquinovose synthase (EC 3.13.1.1), encoded by ATKyr_1_4G40350.

MetaCyc:UDP-alpha-D-galactose biosynthesis
- UDP-Glucose → UDP-alpha-D-galactose in the chloroplast. UDPG epimerase (EC 5.1.3.2), encoded by ATKyr_1_2G39480.
- UDP-alpha-D-galactose → UDP-Glucose in the chloroplast. UDPG epimerase (reversible) (EC 5.1.3.2), encoded by ATKyr_1_2G39480.

UDP-galactose synthesis
- UDP-Glucose → UDP-alpha-D-galactose in the chloroplast. UDPG epimerase (EC 5.1.3.2), encoded by ATKyr_1_2G39480.
- UDP-alpha-D-galactose → UDP-Glucose in the chloroplast. UDPG epimerase (reversible) (EC 5.1.3.2), encoded by ATKyr_1_2G39480.